AGORA2 Helicobacter pylori Hp H 19: Pentose and glucuronate interconversions
Organism: Helicobacter pylori Hp H 19
6 reactions and 7 genes.
Reactions are grouped by the subsystem they have in other AGORA2 strains.

1. L-arabinose isomerase (ARAI), EC 5.3.1.4
   L-arabinose <=> L-Ribulose  (cytoplasm)
   Genes: AYS47_RS01235
   MetaNetX MNXR5440

2. 2-dehydro-3-deoxygluconokinase (DDGLK), EC 2.7.1.178, 2.7.1.45
   2-Dehydro-3-deoxy-D-gluconate + ATP => 2-Dehydro-3-deoxy-D-gluconate 6-phosphate + ADP + H+  (cytoplasm)
   Genes: AYS47_RS05555

3. D ribose aldose ketose isomerase (DRIBI)
   D-ribose <=> D-ribulose  (cytoplasm)
   Genes: AYS47_RS07200
   MetaNetX MNXR71594

4. D-Galactono-1,4-lactone hydroxyacylhydrolase (GLHAH)
   gamma-D-Galactonolactone + H2O <=> D-Galactonate + H+  (cytoplasm)
   Genes: WP_000173916.1

5. L-ribulose-5-phosphate 3-epimerase (RB5PE)
   L-Ribulose 5-phosphate <=> L-Xylulose 5-phosphate  (cytoplasm)
   Genes: 992066.3.157_38.peg
   MetaNetX MNXR5347

6. xylose isomerase (XYLI1), EC 5.3.1.5
   aldehydo-D-xylose <=> D-xylulose  (cytoplasm)
   Genes: WP_000957620.1 or AYS47_RS06590
   MetaNetX MNXR93714

Genes: AYS47_RS01235, AYS47_RS05555, AYS47_RS07200, WP_000173916.1, 992066.3.157_38.peg, WP_000957620.1, AYS47_RS06590